GCA_001729785.1 (dienerlab/2026_strain_course): PWY-8072
Organism: an organism or community that the file does not name
6 reactions and 7 genes.

reaction | equation | compartment | EC | gene rule | PMID
alanine racemase | L-Alanine <=> D-Alanine | cytosol | 5.1.1.10, 5.1.1.1 | CP017183_1_1833 or CP017183_1_1899 or CP017183_1_2530 or CP017183_1_299 or CP017183_1_3485 or CP017183_1_3643 or CP017183_1_3762 | -
glutamine racemase | L-Glutamine <=> D-Glutamine | cytosol | 5.1.1.10, 5.1.1.1 | CP017183_1_1833 or CP017183_1_1899 or CP017183_1_2530 or CP017183_1_299 or CP017183_1_3485 or CP017183_1_3643 or CP017183_1_3762 | -
serine racemase | L-Serine <=> D-Serine | cytosol | 5.1.1.10, 5.1.1.1 | CP017183_1_1833 or CP017183_1_1899 or CP017183_1_2530 or CP017183_1_299 or CP017183_1_3485 or CP017183_1_3643 or CP017183_1_3762 | -
ornithine racemase | Ornithine <=> D-Ornithine | cytosol | 5.1.1.10, 5.1.1.1 | CP017183_1_1833 or CP017183_1_1899 or CP017183_1_2530 or CP017183_1_299 or CP017183_1_3485 or CP017183_1_3643 or CP017183_1_3762 | -
2-Amino-3-mercaptopropionic acid racemase | L-Cysteine <=> D-Cysteine | cytosol | 5.1.1.10, 5.1.1.1 | CP017183_1_1833 or CP017183_1_1899 or CP017183_1_2530 or CP017183_1_299 or CP017183_1_3485 or CP017183_1_3643 or CP017183_1_3762 | -
amino-acid racemase | L-Amino acid <=> D-Amino acid | cytosol | 5.1.1.10, 5.1.1.1 | CP017183_1_1833 or CP017183_1_1899 or CP017183_1_2530 or CP017183_1_299 or CP017183_1_3485 or CP017183_1_3643 or CP017183_1_3762 | -

Genes: CP017183_1_1833, CP017183_1_1899, CP017183_1_2530, CP017183_1_299, CP017183_1_3485, CP017183_1_3643, CP017183_1_3762